GCA_001314995.1 (dienerlab/2026_strain_course): pyruvate fermentation to acetate II
Organism: an organism or community that the file does not name
4 reactions and 7 genes.

1. pyruvate:NAD+ 2-oxidoreductase (CoA-acetylating) (rxn00154_c0), EC 1.2.1.104
   Pyruvate + NAD + CoA => CO2 + NADH + Acetyl-CoA  (cytosol)
   Genes: CP012938_1_154 or CP012938_1_156 or CP012938_1_1851 or CP012938_1_3211

2. acetyl-CoA:phosphate acetyltransferase (rxn00173_c0), EC 2.3.1.8
   Phosphate + Acetyl-CoA <=> CoA + Acetylphosphate  (cytosol)
   Genes: CP012938_1_3726

3. ATP:acetate phosphotransferase (rxn00225_c0), EC 2.7.2.1
   ATP + Acetate <=> ADP + Acetylphosphate  (cytosol)
   Genes: CP012938_1_3727 or CP012938_1_920

4. ATP:propanoate phosphotransferase (rxn00985_c0), EC 2.7.2.15, 2.7.2.1
   ATP + Propionate <=> ADP + Propionyl phosphate  (cytosol)
   Genes: CP012938_1_3727 or CP012938_1_920

Genes: CP012938_1_154, CP012938_1_156, CP012938_1_1851, CP012938_1_3211, CP012938_1_3726, CP012938_1_3727, CP012938_1_920